Cardiolipin Biosynthesis CL(i-12:0/a-15:0/i-19:0/21:0) (SMP0544534)

Organism: Bos taurus
Category: Metabolite Pathway / Metabolic
Propagated by homology from SMP0363056

Reactions among these elements:
1. Dihydroxyacetone phosphate + NADH => Glycerol 3-phosphate + NAD; enzyme: Glycerol-3-phosphate dehydrogenase [NAD(+)], cytoplasmic (GPD1)
2. Isododecanoyl-CoA + Glycerol 3-phosphate => Coenzyme A + LysoPA(i-12:0/0:0); enzyme: Glycerol-3-phosphate acyltransferase
3. LysoPA(i-12:0/0:0) + Anteisopentadecanoyl-CoA => PA(i-12:0/a-15:0) + Coenzyme A; enzyme: 1-Acyl-sn-glycerol-3-phosphate acyltransferase epsilon
4. Cytidine triphosphate + PA(i-12:0/a-15:0) => Pyrophosphate + CDP-DG(i-12:0/a-15:0); enzyme: Phosphatidate cytidylyltransferase 2
5. CDP-DG(i-12:0/a-15:0) + Glycerol 3-phosphate => PGP(i-12:0/a-15:0) + Cytidine monophosphate; enzyme: CDP-diacylglycerol--glycerol-3-phosphate 3-phosphatidyltransferase, mitochondrial

Proteins:
Glycerol-3-phosphate dehydrogenase [NAD(+)], cytoplasmic (GPD1, Q5EA88); Glycerol-3-phosphate dehydrogenase [NAD(+)], cytoplasmic (GPD1, Q2HJE6); Phosphatidate cytidylyltransferase 2 (CDS2, A0JNC1); CDP-diacylglycerol--glycerol-3-phosphate 3-phosphatidyltransferase, mitochondrial (PGS1, Q2KJ28); Glycerol-3-phosphate acyltransferase; 1-Acyl-sn-glycerol-3-phosphate acyltransferase epsilon; Phosphatidylglycerophosphatase and protein-tyrosine phosphatase 1; Cardiolipin synthase

Genes in the diagram:
GPAM, AGPAT4, PTPMT1, CRLS1

Metabolites:
Anteisopentadecanoyl-CoA; CDP-DG(i-12:0/a-15:0); Coenzyme A; Cytidine monophosphate; Cytidine triphosphate; Dihydroxyacetone phosphate; Glycerol 3-phosphate; Hydrogen Ion; Isododecanoyl-CoA; LysoPA(i-12:0/0:0); NAD; NADH; PA(i-12:0/a-15:0); PG(16:0/16:0); PGP(i-12:0/a-15:0); Phosphate; Pyrophosphate; Water

Summary:
Cardiolipin (CL) is an important component of the inner mitochondrial membrane where it constitutes about 20% of the total lipid composition. It is essential for the optimal function of numerous enzymes that are involved in mitochondrial energy metabolism (Wikipedia). Cardiolipin biosynthesis occurs mainly in the mitochondria, but there also exists an alternative synthesis route for CDP-diacylglycerol that takes place in the endoplasmic reticulum. This second route may supplement this pathway. All membrane-localized enzymes are coloured dark green in the image. First, dihydroxyacetone phosphate (or glycerone phosphate) from glycolysis is used by the cytosolic enzyme glycerol-3-phosphate dehydrogenase [NAD(+)] to synthesize sn-glycerol 3-phosphate. Second, the mitochondrial outer membrane enzyme glycerol-3-phosphate acyltransferase esterifies an acyl-group to the sn-1 position of sn-glycerol 3-phosphate to form 1-acyl-sn-glycerol 3-phosphate (lysophosphatidic acid or LPA). Third, the enzyme 1-acyl-sn-glycerol-3-phosphate acyltransferase converts LPA into phosphatidic acid (PA or 1,2-diacyl-sn-glycerol 3-phosphate) by esterifying an acyl-group to the sn-2 position of the glycerol backbone. PA is then transferred to the inner mitochondrial membrane to continue cardiolipin synthesis. Fourth, magnesium-dependent phosphatidate cytidylyltransferase catalyzes the conversion of PA into CDP-diacylglycerol. Fifth, CDP-diacylglycerol--glycerol-3-phosphate 3-phosphatidyltransferase synthesizes phosphatidylglycerophosphate (PGP). Sixth, phosphatidylglycerophosphatase and protein-tyrosine phosphatase dephosphorylates PGP to form phosphatidylglycerol (PG). Last, cardiolipin synthase catalyzes the synthesis of cardiolipin by transferring a phosphatidyl group from a second CDP-diacylglycerol to PG. It requires a divalent metal cation cofactor.

References:
PMID 16305752, PMID 16276094, PMID 19393038